Glyoxylate and dicarboxylate metabolism in Paracoccus yeei
Subsystem of 147645.106 (emmamglass/ProbioticsAndWomensHealth), a genome-scale metabolic model of Paracoccus yeei. It holds 23 reactions and 54 genes.
The model file names no subsystems; reactions are grouped by the subsystem or pathway that their identifiers have in BiGG, VMH, KEGG or MetaCyc, so a group may be only a fragment of its pathway.
Identifiers like pye:A6J80_12580 are KEGG genes, often of other species, which seem to stand in for this genome's matching genes.

reaction | equation | compartment | EC | gene rule | PMID
tartrate dehydrogenase | Tartrate + NAD <-> Oxaloglycolate + NADH + H+ | cytosol | 1.1.1.93 | pye:A6J80_12580 | -
meso-Tartaric acid:NAD+ oxidoreductase | meso-Tartrate + NAD <-> NADH + H+ + Oxaloglycolate | cytosol | 1.1.1.93 | pye:A6J80_12580 | -
CAT | 2 H2O2 -> 2 H2O + O2 | cytosol | 1.11.1.21, 1.11.1.6 | mfj:MFLOJ_13440 or pye:A6J80_17010 or mcw:A8L33_12295 or sauo:BV401_39280 | -
Hydroxypyruvate Aldose-Ketose-Isomerase | Hydroxypyruvate <-> Tartronate semialdehyde | cytosol | 5.3.1.22 | zpa:C3497_04785 or hhu:AR456_15745 or nga:Ngar_c07090 | -
(R)-Glycerate:NADP+ oxidoreductase | NADP + Glycerate <-> NADPH + H+ + Tartronate semialdehyde | cytosol | 1.1.1.60 | paed:G5B38_06670 | -
2-Hydroxy-3-Oxopropionate Reductase | NAD + Glycerate <-> NADH + H+ + Tartronate semialdehyde | cytosol | 1.1.1.60 | paed:G5B38_06670 | -
Formyltetrahydrofolate Hydrolase | H2O + 10-Formyltetrahydrofolate <-> Formate + H+ + Tetrahydrofolate | cytosol | 3.5.1.10 | pye:A6J80_11460 | -
Nad+ Oxidoreductase | NAD + Formate -> NADH + CO2 | cytosol | 1.17.1.9, 1.2.1.2 | pmut:DPM13_08005 or pye:A6J80_09800 or pye:A6J80_04825 or cspf:CSF_1637 or cpau:EHF44_02635 or pye:A6J80_04830 or sva:SVA_2330 or bxe:Bxe_C0084 or pye:A6J80_04835 or pmut:DPM13_02730 or pmut:DPM13_07995 | -
Aminomethyltransferase | NAD + Glycine + Tetrahydrofolate <-> NADH + CO2 + NH3 + 5-10-Methylenetetrahydrofolate | cytosol | 1.4.4.2, 1.8.1.4, 2.1.2.10 | pye:A6J80_08840 or paro:CUV01_18525 or dsl:Dacsa_3563 or pye:A6J80_01590 or pye:A6J80_08845 or pye:A6J80_13240 or pye:A6J80_01580 or halj:G9465_05670 or pye:A6J80_14910 or pmut:DPM13_06950 or bsz:DK67_978 | -
(2S)-ethylmalonyl-CoA epimerase | Ethylmalonyl-CoA <-> (2R)-ethylmalonyl-CoA | cytosol | 5.1.99.1 | sphj:BSL82_14150 or pye:A6J80_14305 | -
(2R)-ethylmalonyl-CoA CoA-carbonylmutase | (2R)-ethylmalonyl-CoA <-> (2S)-Methylsuccinyl-CoA | cytosol | 5.4.99.63 | pye:A6J80_12665 | -
D-Ribulose 1,5-bisphosphate carboxy-lyase (dimerizing) | O2 + D-Ribulose 1,5-bisphosphate -> 2 H+ + 3-Phosphoglycerate + 2-Phosphoglycolate | cytosol | 4.1.1.-, 4.1.1.39 | pye:A6J80_11690 or pye:A6J80_11695 | -
Phosphoglycolate Phosphatase, Glyoxysomal | 2-Phosphoglycolate + H2O -> Phosphate + Glycolate | cytosol | 3.1.3.18 | bme:BMEI1446 or pye:A6J80_07875 or pmut:DPM13_17565 or pye:A6J80_14940 | -
Glycolate dehydrogenase (NAD) | Glycolate + NAD <-> Glyoxalate + NADH + H+ | cytosol | 1.1.1.26, 1.1.1.29, 1.1.99.14 | pye:A6J80_15060 or pye:A6J80_06215 | -
Glyoxylate Reductase (Nadp+) | NADP + Glycolate <-> NADPH + Glyoxalate + H+ | cytosol | 1.1.1.26, 1.1.1.79 | pye:A6J80_03805 | -
L-Erythro-3-Methylmalyl-Coa Glyoxylate-Lyase (Propanoyl-Coa-Forming) | Glyoxalate + Propionyl-CoA <-> L-erythro-3-Methylmalyl-CoA | cytosol | 4.1.3.24 | pye:A6J80_07835 | -
rxn03440 | L-erythro-3-Methylmalyl-CoA <-> H2O + Mesaconyl-CoA | cytosol | 4.2.1.148 | pye:A6J80_13315 | -
(3S)-3-Carboxy-3-Hydroxypropanoyl-Coa Glyoxylate-Lyase (Acetyl-Coa-Forming) | Malyl-CoA <-> Acetyl-CoA + Glyoxalate | cytosol | 4.1.3.24 | pye:A6J80_07835 | -
2-Keto-4-Hydroxyglutaric Aldolase | 4-Hydroxy-2-oxoglutarate <-> Pyruvate + Glyoxalate | cytosol | 4.1.3.16, 4.1.3.42 | pmut:DPM13_01615 | -
(S)-2-Hydroxy-Acid Oxidase | O2 + Glycolate -> H2O2 + Glyoxalate | cytosol | 1.1.3.15 | pye:A6J80_18365 or actw:F7P10_35280 or pye:A6J80_18370 or pye:A6J80_18375 | -
(3R)-3-Hydroxybutanoyl-CoA hydro-lyase | (R)-3-Hydroxybutanoyl-CoA <-> H2O + Crotonyl-CoA | cytosol | 4.2.1.55 | pye:A6J80_02655 | -
Ethylmalonyl-Coa:Nadp+ Oxidoreductase (Decarboxylating) | NADP + Ethylmalonyl-CoA <-> NADPH + CO2 + Crotonyl-CoA | cytosol | 1.3.1.85 | pye:A6J80_12555 | -
(R)-3-Hydroxybutanoyl-CoA:NADP+ oxidoreductase | (R)-3-Hydroxybutanoyl-CoA + NADP <-> NADPH + H+ + Acetoacetyl-CoA | cytosol | 1.1.1.36 | pye:A6J80_07295 | -